One subsystem of lane122s000529_megahit (franciscozorrilla/soil_auxo), a genome-scale metabolic model of an organism or community that the file does not name: 5 reactions and 4 genes.
The model file names no subsystems; reactions are grouped by the subsystem or pathway that their identifiers have in BiGG, VMH, KEGG or MetaCyc, so a group may be only a fragment of its pathway.

reaction | equation | compartment | EC | gene rule | PMID
Adenylate kinase (Inorganic triphosphate) | AMP + Inorganic triphosphate ⇌ ADP + Diphosphate | cytosol | 2.7.4.3 | k141_526_flag_1_multi_11_0000_len_9190_13 | -
CMP deaminase | CMP + H2O + H+ → Ammonium + UMP | cytosol | 3.5.4.12 | k141_479_flag_1_multi_13_9978_len_72219_30 | -
CTP synthase  NH3 | ATP + Ammonium + UTP → ADP + CTP + 2 H+ + Phosphate | cytosol | 6.3.4.2 | k141_494_flag_1_multi_12_0000_len_28112_24 | -
5-Methylcytosine aminohydrolase | 5-Methylcytosine + H2O + H+ → Ammonium + Thymine | cytosol | 3.5.4.1 | k141_333_flag_0_multi_10_9816_len_13181_9 | -
NAD kinase dTTP | DTTP + Nicotinamide adenine dinucleotide ⇌ DTDP + Nicotinamide adenine dinucleotide phosphate + H+ | cytosol | - | - | -

Genes: k141_526_flag_1_multi_11_0000_len_9190_13, k141_479_flag_1_multi_13_9978_len_72219_30, k141_494_flag_1_multi_12_0000_len_28112_24, k141_333_flag_0_multi_10_9816_len_13181_9

Subsystem: Nucleotide Metabolism